Pentose phosphate pathway in Enterococcus caccae ATCC BAA-1240
Subsystem of AGORA 1.03 Enterococcus caccae ATCC BAA-1240, a genome-scale metabolic model of Enterococcus caccae ATCC BAA-1240. It holds 21 reactions and 26 genes.

- ATP + 2-deoxy-D-ribose → 2-deoxy-D-ribose 5-phosphate(2-) + ADP + H+ in the cytosol. Deoxyribokinase (EC 2.7.1.15), encoded by g.30368.CDS.651.
- 2-deoxy-D-ribose 5-phosphate(2-) ⇌ acetaldehyde + Glyceraldehyde 3-phosphate in the cytosol. 2-Deoxy-D-ribose-5-phosphate acetaldehyde-lyase, encoded by g.30368.CDS.2951 or g.30368.CDS.1878.
- 2-Dehydro-3-deoxy-D-gluconate 6-phosphate ⇌ Glyceraldehyde 3-phosphate + pyruvate in the cytosol. 2-dehydro-3-deoxy-D-gluconate-6-phosphate, encoded by 1158612.3.peg.2448.
- Glyceraldehyde 3-phosphate + Sedoheptulose 7-phosphate ⇌ D-Erythrose 4-phosphate + D-Fructose 6-phosphate in the cytosol. Transaldolase (EC 2.2.1.2), no gene assigned.
- Sedoheptulose 1,7-bisphosphate ⇌ Dihydroxyacetone phosphate + D-Erythrose 4-phosphate in the cytosol. Sedoheptulose 1,7-bisphosphate D-glyceraldehyde-3-phosphate-lyase (EC 4.1.2, 4.1.2.13), encoded by g.30368.CDS.3227 or g.30368.CDS.1819.
- D-Erythrose 4-phosphate + D-xylulose 5-phosphate(2-) ⇌ D-Fructose 6-phosphate + Glyceraldehyde 3-phosphate in the cytosol. Transketolase (EC 2.2.1.1), encoded by 1158612.3.peg.2353 or 1158612.3.peg.633 or 1158612.3.peg.634.
- alpha-D-Ribose 5-phosphate + D-xylulose 5-phosphate(2-) ⇌ Glyceraldehyde 3-phosphate + Sedoheptulose 7-phosphate in the cytosol. Transketolase (EC 2.2.1.1), encoded by 1158612.3.peg.2353 or 1158612.3.peg.633 or 1158612.3.peg.634.
- ATP + Sedoheptulose 7-phosphate → ADP + H+ + Sedoheptulose 1,7-bisphosphate in the cytosol. ATPSedoheptulose 7-phosphate 1-phosphotransferase (EC 2.7.1, 2.7.1.11), encoded by g.30368.CDS.348 or g.30368.CDS.199.
- 2-Deoxy-D-ribose 1-phosphate ⇌ 2-deoxy-D-ribose 5-phosphate(2-) in the cytosol. 2-Deoxy-D-Ribose 1-Phosphate 1, 5-Phosphomutase Ec:5.4.2.7, encoded by g.30368.CDS.1606 or g.30368.CDS.2939.
- beta-D-glucose 6-phosphate + NADP+ ⇌ 6-phospho-D-glucono-1,5-lactone + H+ + NADPH in the cytosol. beta-D-Glucose-6-phosphateNADP+ 1-oxoreductase (EC 1.1.1.363, 1.1.1.49), encoded by 1158612.3.peg.1095.
- D-Glucose 6-phosphate + NADP+ ⇌ 6-phospho-D-glucono-1,5-lactone + H+ + NADPH in the cytosol. Glucose 6-Phosphate Dehydrogenase (EC 1.1.1.363, 1.1.1.49), encoded by 1158612.3.peg.1095.
- 6-phospho-D-glucono-1,5-lactone + H2O → 6-Phospho-D-gluconate + H+ in the cytosol. 6-Phosphogluconolactonase (EC 3.1.1.31), encoded by 1158612.3.peg.1422.
- 6-Phospho-D-gluconate + NADP+ → CO2 + NADPH + D-ribulose 5-phosphate(2-) in the cytosol. Phosphogluconate Dehydrogenase (EC 1.1.1.351, 1.1.1.44), encoded by 1158612.3.peg.1797.
- D-ribulose 5-phosphate(2-) ⇌ D-xylulose 5-phosphate(2-) in the cytosol. Ribulose 5-Phosphate 3-Epimerase (EC 5.1.3.1), encoded by g.30368.CDS.2708 or g.30368.CDS.1182.
- alpha-D-Ribose 5-phosphate ⇌ D-ribulose 5-phosphate(2-) in the cytosol. Ribose-5-Phosphate Isomerase (EC 5.3.1.6), encoded by 1158612.3.peg.417.
- 6-Phospho-D-gluconate + NAD+ → CO2 + NADH + D-ribulose 5-phosphate(2-) in the cytosol. phosphogluconate dehydrogenase, NAD-dependent, encoded by g.30368.CDS.2159.
- ATP + D-gluconate → 6-Phospho-D-gluconate + ADP + H+ in the cytosol. gluconokinase (EC 2.7.1.12), encoded by g.30368.CDS.2584 or g.30368.CDS.2584.
- alpha-D-Ribose 1-phosphate ⇌ alpha-D-Ribose 5-phosphate in the cytosol. Phosphopentomutase (EC 5.4.2, 5.4.2.2, 5.4.2.7), encoded by (g.30368.CDS.2939 or g.30368.CDS.1606) or (g.30368.CDS.2531 or g.30368.CDS.2526).
- ATP + alpha-D-Ribose 5-phosphate ⇌ AMP + H+ + 5-Phospho-alpha-D-ribose 1-diphosphate in the cytosol. Phosphoribosylpyrophosphate Synthetase (EC 2.7.6.1), encoded by g.30368.CDS.2972 or g.30368.CDS.1292.
- ATP + D-ribose → ADP + H+ + alpha-D-Ribose 5-phosphate in the cytosol. Ribokinase (EC 2.7.1.15), encoded by g.30368.CDS.651.
- ATP + D-ribulose → ADP + H+ + D-ribulose 5-phosphate(2-) in the cytosol. D-Ribulokinase, encoded by g.30368.CDS.1735.